Cardiolipin Biosynthesis CL(8:0/10:0/a-13:0/25:0) (SMP0226507)

Organism: Homo sapiens
Category: Metabolite Pathway / Metabolic

Summary
Cardiolipin (CL) is an important component of the inner mitochondrial membrane where it constitutes about 20% of the total lipid composition. It is essential for the optimal function of numerous enzymes that are involved in mitochondrial energy metabolism (Wikipedia). Cardiolipin biosynthesis occurs mainly in the mitochondria, but there also exists an alternative synthesis route for CDP-diacylglycerol that takes place in the endoplasmic reticulum. This second route may supplement this pathway. All membrane-localized enzymes are coloured dark green in the image. First, dihydroxyacetone phosphate (or glycerone phosphate) from glycolysis is used by the cytosolic enzyme glycerol-3-phosphate dehydrogenase [NAD(+)] to synthesize sn-glycerol 3-phosphate. Second, the mitochondrial outer membrane enzyme glycerol-3-phosphate acyltransferase esterifies an acyl-group to the sn-1 position of sn-glycerol 3-phosphate to form 1-acyl-sn-glycerol 3-phosphate (lysophosphatidic acid or LPA). Third, the enzyme 1-acyl-sn-glycerol-3-phosphate acyltransferase converts LPA into phosphatidic acid (PA or 1,2-diacyl-sn-glycerol 3-phosphate) by esterifying an acyl-group to the sn-2 position of the glycerol backbone. PA is then transferred to the inner mitochondrial membrane to continue cardiolipin synthesis. Fourth, magnesium-dependent phosphatidate cytidylyltransferase catalyzes the conversion of PA into CDP-diacylglycerol. Fifth, CDP-diacylglycerol--glycerol-3-phosphate 3-phosphatidyltransferase synthesizes phosphatidylglycerophosphate (PGP). Sixth, phosphatidylglycerophosphatase and protein-tyrosine phosphatase dephosphorylates PGP to form phosphatidylglycerol (PG). Last, cardiolipin synthase catalyzes the synthesis of cardiolipin by transferring a phosphatidyl group from a second CDP-diacylglycerol to PG. It requires a divalent metal cation cofactor.

Proteins
Glycerol-3-phosphate dehydrogenase [NAD(+)], cytoplasmic (GPD1, P21695); 1-Acyl-sn-glycerol-3-phosphate acyltransferase epsilon (AGPAT5, Q9NUQ2); Phosphatidate cytidylyltransferase 2 (CDS2, O95674); CDP-diacylglycerol--glycerol-3-phosphate 3-phosphatidyltransferase, mitochondrial (PGS1, Q32NB8); Phosphatidylglycerophosphatase and protein-tyrosine phosphatase 1 (PTPMT1, Q8WUK0); Cardiolipin synthase (CRLS1, Q9UJA2); Glycerol-3-phosphate acyltransferase

Genes in the diagram
GPAM

Metabolites
Coenzyme A; Cytidine monophosphate; Cytidine triphosphate; Decanoyl-CoA; Dihydroxyacetone phosphate; Glycerol 3-phosphate; Hydrogen Ion; LysoPA(8:0/0:0); NAD; NADH; Octanoyl-CoA; PA(8:0/10:0); PG(16:0/16:0); Phosphate; Pyrophosphate; Water

Reactions among these elements
1. Dihydroxyacetone phosphate + NADH => Glycerol 3-phosphate + NAD; catalyst: Glycerol-3-phosphate dehydrogenase [NAD(+)], cytoplasmic (GPD1)
2. Octanoyl-CoA + Glycerol 3-phosphate => Coenzyme A + LysoPA(8:0/0:0); catalyst: Glycerol-3-phosphate acyltransferase (GPAM)

References
PMID 16678169, PMID 21173190, PMID 22409430, PMID 18238778, PMID 16460752, PMID 24549054, PMID 7772607, PMID 14702039, PMID 17974005